AGORA2 Escherichia coli KTE147: Urea cycle
Organism: Escherichia coli KTE147
10 reactions and 19 genes.

1. N-acetylglutamate synthase (ACGS), EC 2.3.1.1
   Acetyl-CoA + L-glutamate -> N-acetyl-L-glutamate(2-) + CoA + H+  (cytosol)
   Genes: 1182726.3.1580_1.peg
   MetaNetX MNXR30582

2. Acetylornithine deacetylase, reversible (ACODAr), EC 3.5.1.14, 3.5.1.16
   N(2)-acetyl-L-ornithine + H2O <-> Acetate + Ornithine  (cytosol)
   Genes: 1182726.3.1428_14.peg or 1182726.3.2166_8.peg or 1182726.3.4722_14.peg or 1182726.3.570_10.peg
   MetaNetX MNXR30607

3. Glycine Amidinotransferase, Cytosolic (GLYAMDTRc), EC 2.1.4.1
   L-arginine + Glycine <-> guanidinoacetic acid + Ornithine  (cytosol)
   Genes: A313_RS03180 or A313_RS07000 or A313_RS09505 or A313_RS16840 or WP_001003734.1
   MetaNetX MNXR100312

4. ornithine carbamoyltransferase (OCBT), EC 2.1.3.3
   Carbamoyl phosphate + Ornithine <-> L-citrulline + H+ + phosphate  (cytosol)
   Genes: 1182726.3.3115_21.peg
   MetaNetX MNXR51003

5. Ornithine Decarboxylase (ORNDC), EC 4.1.1.17
   H+ + Ornithine -> CO2 + Putrescine  (cytosol)
   Genes: (A313_RS14475 or WP_001542346.1) or (A313_RS15175 or WP_001120697.1)
   Rhea 22967; KEGG R00670; MetaNetX MNXR102209

6. Spermidine Synthase (SPMS), EC 2.5.1.16
   S-Adenosylmethioninamine + Putrescine -> 5-Methylthioadenosine + H+ + Spermidine  (cytosol)
   Genes: A313_RS06450
   KEGG R01920; MetaNetX MNXR95860

7. N-acetyl-g-glutamyl-phosphate reductase (AGPR), EC 1.2.1.38
   2-acetamido-5-oxopentanoate + NADP+ + phosphate <-> N-acetyl-L-gamma-glutamyl phosphate(3-) + H+ + NADPH  (cytosol)
   Genes: 1182726.3.2805_5.peg
   MetaNetX MNXR571

8. Arginase (ARGN), EC 3.5.3.1
   L-arginine + H2O -> Ornithine + Urea  (cytosol)
   Genes: WP_071587084.1
   Rhea 20572; KEGG R00551; MetaNetX MNXR95945

9. L-Glutamate 5-Semialdehyde Dehydratase (Spontaneous) (G5SADs)
   L-Glutamate 5-semialdehyde -> 1-Pyrroline-5-carboxylate + H2O + H+  (cytosol)
   Rhea 28237; KEGG R03314; MetaNetX MNXR99897

10. L-Glutamine:Pyruvate Aminotransferase (r0156), EC 2.6.1.15
   L-glutamine + Pyruvate -> 2-oxoglutaramate + L-alanine  (cytosol)
   Genes: WP_000069240.1
   KEGG R00576; MetaNetX MNXR105309